One subsystem of SRR9275038.asm1 (Gibbons-Lab/2021_microbiome_course_data), a genome-scale metabolic model of an organism or community that the file does not name: 4 reactions and 1 gene.
The model file names no subsystems; reactions are grouped by the subsystem or pathway that their identifiers have in BiGG, VMH, KEGG or MetaCyc, so a group may be only a fragment of its pathway.

- Dodecanoyl-ACP (n-C12:0ACP) + 2 H+ + Malonyl-[acyl-carrier protein] + NADPH -> Acyl carrier protein + CO2 + H2O + NADP+ + Cis-tetradec-7-enoyl-[acyl-carrier protein] (n-C14:1) in the cytosol. Fatty acid biosynthesis (n-C14:1), no gene assigned.
- Acetyl-CoA + 23 H+ + 8 Malonyl CoA + 16 NADPH -> 8 CO2 + 9 CoA + 7 H2O + 16 NADP+ + Octadecanoate (n-C18:0) in the cytosol. B-ketoacyl synthetase (octadecanoate) (EC 2.3.1.41), encoded by k141_57_161.
- Acetyl-CoA + 22 H+ + 8 Malonyl CoA + 15 NADPH -> 8 CO2 + 9 CoA + 7 H2O + 15 NADP+ + Octadecenoate (n-C18:1) in the cytosol. B-ketoacyl synthetase (n-C18:1), encoded by k141_57_161.
- Acetyl-CoA + 19 H+ + 7 Malonyl CoA + 13 NADPH -> 7 CO2 + 8 CoA + 6 H2O + Hexadecenoate (n-C16:1) + 13 NADP+ in the cytosol. B-ketoacyl synthetase (n-C16:1), encoded by k141_57_161.

Subsystem: Fatty acid synthesis